Methane metabolism in Gardnerella vaginalis
Subsystem of 2702.492 (emmamglass/bacterialvaginosis_interactions), a genome-scale metabolic model of Gardnerella vaginalis. It holds 3 reactions and 3 genes.
The model file names no subsystems; reactions are grouped by the subsystem or pathway that their identifiers have in BiGG, VMH, KEGG or MetaCyc, so a group may be only a fragment of its pathway.
Gene identifiers with a prefix, such as gva:HMPREF0424_0114, appear to be sequence matches in KEGG and can belong to other species.

- Glycerone-phosphate + Glyceraldehyde3-phosphate <-> D-fructose-1,6-bisphosphate in the cytosol. Fructose-Bisphosphate Aldolase, Putative (EC 4.1.2.13), encoded by gva:HMPREF0424_0114.
- Reducedferredoxin + CO2 + 3 H+ <-> CO + Oxidizedferredoxin + H2O in the cytosol. carbon-monoxide,water:ferredoxin oxidoreductase (EC 1.2.7.4), encoded by cthm:CFE_0172.
- H4MPT + L-Serine <-> 5,10-Methylenetetrahydromethanopterin + H2O + Glycine in the cytosol. 5,10-methylenetetrahydromethanopterin:glycine hydroxymethyltransferase (EC 2.1.2.-, 2.1.2.1), encoded by emt:CPZ25_004365.